Lipoic acid metabolism - Methanobacterium sp. MB1
KEGG pathway meth00785
Organism: Methanobacterium sp. MB1 (Prokaryotes > Archaea > Methanobacteriota > Methanobacterium)
The steps and any description are KEGG's general ones. This genome's genes are matched to them by orthology.
Class: Metabolism > Metabolism of cofactors and vitamins

Reactions:
* Enzyme N6-(dihydrolipoyl)lysine <=> Enzyme N6-(lipoyl)lysine. Enzyme N6-(dihydrolipoyl)lysine + NAD+ <=> Enzyme N6-(lipoyl)lysine + NADH + H+ (R07618, EC 1.8.1.4). Catalysed by dihydrolipoyl dehydrogenase: MBMB1_0277.
* Dihydrolipoylprotein <=> Lipoylprotein. Dihydrolipoylprotein + NAD+ <=> Lipoylprotein + NADH + H+ (R03815, EC 1.8.1.4). Catalysed by dihydrolipoyl dehydrogenase: MBMB1_0277.

Modules complete in this genome:
* Pyruvate oxidation, pyruvate => acetyl-CoA (M00307)
